Lactobacillus paralimentarius DSM 13238 = JCM 10415 (Tjmoutinho/Lactobacillus), a genome-scale metabolic model of Companilactobacillus paralimentarius DSM 13238 = JCM 10415: subsystems with one or two reactions
The model file names no subsystems; reactions are grouped by the subsystem or pathway that their identifiers have in BiGG, VMH, KEGG or MetaCyc, so a group may be only a fragment of its pathway.

Limonene and pinene degradation
1. trans-2-Methyl-5-isopropylhexa-2,5-dienal dehydrogenase (rxn04271_c), EC 1.2.1.-
   H2O + NAD + trans-2-Methyl-5-isopropylhexa-2,5-dienal <-> NADH + 2 H+ + trans-2-Methyl-5-isopropylhexa-2,5-dienoic acid  (cytosol)
   Genes: 1122151_._5_._peg_._951
2. cis-2-Methyl-5-isopropylhexa-2,5-dienal dehydrogenase (rxn04270_c), EC 1.2.1.-
   H2O + NAD + cis-2-Methyl-5-isopropylhexa-2,5-dienal <-> NADH + 2 H+ + cis-2-Methyl-5-isopropylhexa-2,5-dienoic acid  (cytosol)
   Genes: 1122151_._5_._peg_._951

glycerol-3-phosphate to cytochrome bo oxidase electron transfer
1. sn-glycerol 3-phosphate:ubiquinone-8 oxidoreductase (rxn08556_c), EC 1.1.5.3, 1.1.99.5
   Glycerol-3-phosphate + Ubiquinone-8 -> Glycerone-phosphate + Ubiquinol-8  (cytosol)
   Genes: 1122151_._5_._peg_._797
2. anaerobic glycerol-3-phosphate dehydrogenase (rxn08558_c), EC 1.1.5.3, 1.1.99.5
   Glycerol-3-phosphate + 2-Demethylmenaquinone 8 -> Glycerone-phosphate + 2-Demethylmenaquinol 8  (cytosol)
   Genes: 1122151_._5_._peg_._797

(aminomethyl)phosphonate degradation
1. diphosphate phosphohydrolase (rxn00001_c), EC 3.6.1.1
   H2O + PPi -> 2 Phosphate + H+  (cytosol)
   Genes: 1122151_._5_._peg_._1098

Vitamin B6 metabolism
1. D-erythrose 4-phosphate:NAD+ oxidoreductase (rxn01331_c), EC 1.2.1.72
   H2O + NAD + D-Erythrose4-phosphate -> NADH + 2 H+ + 4-Phosphoerythronate  (cytosol)
   Genes: 1122151_._5_._peg_._696 or 1122151_._5_._peg_._916
2. Pyridoxal 5-phosphate synthase (rxn05144_c)
   L-Glutamine + Glyceraldehyde3-phosphate + D-Ribulose5-phosphate -> 3 H2O + Phosphate + Pyridoxal phosphate + L-Glutamate + H+  (cytosol)

Taurine and hypotaurine metabolism
1. ATP:acetate phosphotransferase (rxn00225_c), EC 2.7.2.1, 2.7.2.15
   ATP + Acetate <-> ADP + Acetylphosphate  (cytosol)
   Genes: 1122151_._5_._peg_._1238 or 1122151_._5_._peg_._2078 or 1122151_._5_._peg_._2422 or 1122151_._5_._peg_._2479
2. acetyl-CoA:phosphate acetyltransferase (rxn00173_c), EC 2.3.1.8
   Phosphate + Acetyl-CoA <-> CoA + Acetylphosphate  (cytosol)
   Genes: 1122151_._5_._peg_._280

2-deoxy-D-glucose 6-phosphate degradation
1. 2-deoxy-D-gluconate 3-dehydrogenase (rxn02842_c), EC 1.1.1.125
   NAD + 2-Deoxy-D-gluconate <-> NADH + H+ + 3-Dehydro-2-deoxy-D-gluconate  (cytosol)
   Genes: 1122151_._5_._peg_._183

Inositol phosphate metabolism
1. 1D-myo-Inositol 1-phosphate phosphohydrolase (rxn00881_c), EC 3.1.3.25
   H2O + Inositol 1-phosphate -> Phosphate + L-Inositol  (cytosol)
   Genes: 1122151_._5_._peg_._1029
2. 1D-myo-Inositol 4-phosphate phosphohydrolase (rxn00882_c), EC 3.1.3.25
   H2O + Inositol 4-phosphate -> Phosphate + L-Inositol  (cytosol)
   Genes: 1122151_._5_._peg_._1029

pyruvate fermentation to opines
1. N-(D-1-carboxyethyl)-beta-alanine:NAD+ oxidoreductase (beta-alanine-forming) (rxn00655_c), EC 1.5.1.26
   H2O + NAD + beta-Alanopine <-> NADH + Pyruvate + H+ + beta-Alanine  (cytosol)
   Genes: 1122151_._5_._peg_._1118 or 1122151_._5_._peg_._469

Phenylalanine metabolism
1. acetaldehyde:NAD+ oxidoreductase (CoA-acetylating) (rxn00171_c), EC 1.2.1.10
   NAD + CoA + Acetaldehyde <-> NADH + Acetyl-CoA + H+  (cytosol)
   Genes: 1122151_._5_._peg_._1240 or 1122151_._5_._peg_._452 or 1122151_._5_._peg_._459

Fatty Acid Degradation
1. Acetyl-CoA:acetyl-CoA C-acetyltransferase (rxn00178_c), EC 2.3.1.9
   2 Acetyl-CoA <-> CoA + Acetoacetyl-CoA  (cytosol)
   Genes: 1122151_._5_._peg_._1646 or 1122151_._5_._peg_._1646
2. primary_alcohol:NAD+ oxidoreductase (rxn05871_c), EC 1.1.1.1, 1.1.1.71
   NAD + 1-Alcohol <-> NADH + H+ + RCHO  (cytosol)
   Genes: 1122151_._5_._peg_._1136 or 1122151_._5_._peg_._1240 or 1122151_._5_._peg_._2019 or 1122151_._5_._peg_._459 or 1122151_._5_._peg_._982

poly(ribitol phosphate) wall teichoic acid biosynthesis I (B. subtilis)
1. UDP-N-acetyl-D-mannosamine:N-acetyl-beta-D-glucosaminyldiphosphoundecaprenol beta-1,4-N-acetylmannosaminyltransferase (rxn03852_c), EC 2.4.1.187
   UDP-N-acetyl-D-mannosamine + Undecaprenyl diphospho N-acetyl-glucosamine <-> UDP + N-Acetyl-beta-D-mannosaminyl-1,4-N-acetyl-D- glucosaminyldiphosphoundecaprenol  (cytosol)
   Genes: 1122151_._5_._peg_._1433

Steroid biosynthesis
1. rxn07312 (rxn07312_c), EC 2.1.1.41
   S-Adenosyl-L-methionine + Cycloartenol <-> S-Adenosyl-homocysteine + H+ + 24-Methylenecycloartanol  (cytosol)
   Genes: 1122151_._5_._peg_._1119
2. S-Adenosyl-L-methionine:zymosterol C-methyltransferase (rxn03063_c), EC 2.1.1.41
   S-Adenosyl-L-methionine + Zymosterol <-> S-Adenosyl-homocysteine + H+ + Fecosterol  (cytosol)
   Genes: 1122151_._5_._peg_._1119

fructan biosynthesis
1. sucrose:sucrose 1'-beta-D-fructosyltransferase (rxn00012_c), EC 2.4.1.99
   2 Sucrose <-> D-Glucose + 1F-beta-D-Fructosylsucrose  (cytosol)
   Genes: 1122151_._5_._peg_._1435

glycerol degradation I
1. glycerol transport in/out via diffusion reversible (rxn05581_c)
   Glycerol [cytosol] <-> Glycerol [extracellular]
   Genes: 1122151_._5_._peg_._1376 or 1122151_._5_._peg_._370

citrate lyase activation
1. ATP:3'-dephospho-CoA 5-triphosphoribosyltransferase (rxn09320_c), EC 2.4.2.52, 2.7.8.25
   ATP + Dephospho-CoA <-> Adenine + 2'-(5''-triphosphoribosyl)-3'-dephospho-CoA  (cytosol)
   Genes: 1122151_._5_._peg_._1886

Primary bile acid biosynthesis
1. 3alpha,7alpha,12alpha-trihydroxy-5beta-cholanoyl-CoA:propanoyl-CoA C-acyltransferase (rxn02639_c), EC 2.3.1.176
   Propionyl-CoA + Choloyl-CoA <-> CoA + 3alpha,7alpha,12alpha-Trihydroxy-5beta-24-oxocholestanoyl-CoA  (cytosol)
   Genes: 1122151_._5_._peg_._1378 or 1122151_._5_._peg_._1852 or 1122151_._5_._peg_._269
2. Propanoyl-CoA:acetyl-CoA C-acyltransferase (rxn14138_c), EC 2.3.1.176
   Propionyl-CoA + Chenodeoxycholoyl-CoA <-> CoA + 3alpha,7alpha-Dihydroxy-5beta-24-oxocholestanoyl-CoA  (cytosol)
   Genes: 1122151_._5_._peg_._1378 or 1122151_._5_._peg_._1852 or 1122151_._5_._peg_._269

Clavulanic acid biosynthesis
1. rxn03762 (rxn03762_c), EC 2.5.1.66
   L-Arginine + Glyceraldehyde3-phosphate <-> Phosphate + H+ + L-N2-(2-Carboxyethyl)arginine  (cytosol)
   Genes: 1122151_._5_._peg_._660 or 1122151_._5_._peg_._803

Synthesis and degradation of ketone bodies
1. acetyl-CoA:acetoacetyl-CoA C-acetyltransferase (thioester-hydrolysing, carboxymethyl-forming) (rxn01454_c), EC 2.3.3.10, 4.1.3.5
   H2O + Acetyl-CoA + Acetoacetyl-CoA -> CoA + H+ + HMG-CoA  (cytosol)
   Genes: 1122151_._5_._peg_._1644

Phenylalanine, tyrosine and tryptophan biosynthesis
1. Shikimate:NADP+ 3-oxidoreductase (rxn01740_c), EC 1.1.1.25, 1.1.1.282
   NADP + Shikimate <-> NADPH + H+ + 3-Dehydroshikimate  (cytosol)
   Genes: 1122151_._5_._peg_._184 or 1122151_._5_._peg_._185

Arachidonic acid metabolism
1. Glutathione: 15-HPETE oxidoreductase (rxn04841_c), EC 1.11.1.9
   2 GSH + 15(S)-HPETE <-> H2O + Oxidized glutathione + 15(S)-HETE  (cytosol)
   Genes: 1122151_._5_._peg_._712
2. Glutathione: 5-HPETE oxidoreductase (rxn04840_c), EC 1.11.1.9
   2 GSH + 5(S)-HPETE <-> H2O + Oxidized glutathione + 5-HETE  (cytosol)
   Genes: 1122151_._5_._peg_._712

Ether lipid metabolism
1. rxn07261 (rxn07261_c), EC 2.7.8.1
   CMP + 2 H+ + Plasmenylethanolamine <-> CDPethanolamine + 1-Alkenyl-2-acylglycerol  (cytosol)
   Genes: 1122151_._5_._peg_._997
2. CDPethanolamine:1-alkyl-2-acylglycerol ethanolaminephosphotransferase (rxn07100_c), EC 2.7.8.1
   CDPethanolamine + 1-Alkyl-2-acylglycerol <-> CMP + 2 H+ + 1-Alkyl-2-acylglycerophosphoethanolamine  (cytosol)
   Genes: 1122151_._5_._peg_._997

Lipoic acid metabolism
1. ATP:lipoate adenylyltransferase (rxn07584_c), EC 2.7.7.63
   ATP + Lipoate <-> PPi + Lipoyl-AMP  (cytosol)
   Genes: 1122151_._5_._peg_._598 or 1122151_._5_._peg_._961

succinoglycan biosynthesis
1. UDP galactose:undecaprenyl-phosphate galactose phosphotransferase (rxn01119_c), EC 2.7.8.6
   UDP-galactose + Undecaprenylphosphate <-> UMP + alpha-D-Galactosyl-diphosphoundecaprenol  (cytosol)
   Genes: 1122151_._5_._peg_._1191 or 1122151_._5_._peg_._2112

Ascorbate and aldarate metabolism
1. L-ascorbate 6-phosphate lactonase (rxn07492_c), EC 3.1.1.-
   H2O + L-Ascorbate 6-phosphate -> 3-keto-L-gulonate-6-phosphate  (cytosol)
   Genes: 1122151_._5_._peg_._606
2. rxn07493 (rxn07493_c), EC 2.7.7.-, 2.7.7.69
   Phosphate + H+ + GDP-L-galactose <-> GDP + L-Galactose 1-phosphate  (cytosol)
   Genes: 1122151_._5_._peg_._1123

Polycyclic aromatic hydrocarbon degradation
1. rxn03921 (rxn03921_c), EC 1.2.1.-
   H2O + NAD + 1-Hydroxy-2-naphthaldehyde <-> NADH + 2 H+ + 1-Hydroxy-2-naphthoate  (cytosol)
   Genes: 1122151_._5_._peg_._951
2. 2-formylbenzoate:NAD+ oxidoreductase (rxn03915_c), EC 1.2.1.78
   H2O + NAD + o-Formylbenzoic acid <-> NADH + 2 H+ + Phthalate  (cytosol)
   Genes: 1122151_._5_._peg_._951

Lysine degradation
1. 6-Amino-2-oxohexanoate cyclation (rxn02916_c)
   2-Oxo-6-aminocaproate -> H2O + H+ + delta1-Piperideine-2-carboxylate  (cytosol)
2. N2-(D-1-carboxylethyl)-L-lysine:NADP+ oxidoreductase (L-lysine-forming) (rxn00314_c), EC 1.5.1.16
   H2O + NADP + Lysopine <-> NADPH + Pyruvate + L-Lysine + H+  (cytosol)
   Genes: 1122151_._5_._peg_._2437

Chloroalkane and chloroalkene degradation
1. trans-3-Chloro-2-propene-1-ol:NAD+ oxidoreductase (rxn14054_c), EC 1.1.1.1
   NAD + trans-3-Chloro-2-propene-1-ol <-> NADH + H+ + 3-Chloroallyl aldehyde  (cytosol)
   Genes: 1122151_._5_._peg_._1136 or 1122151_._5_._peg_._1240 or 1122151_._5_._peg_._2019 or 1122151_._5_._peg_._459 or 1122151_._5_._peg_._982
2. cis-3-Chloro-2-propene-1-ol:NAD+ oxidoreductase (rxn14089_c), EC 1.1.1.1
   NAD + cis-3-Chloro-2-propene-1-ol <-> NADH + H+ + cis-3-Chloroallyl aldehyde  (cytosol)
   Genes: 1122151_._5_._peg_._1136 or 1122151_._5_._peg_._1240 or 1122151_._5_._peg_._2019 or 1122151_._5_._peg_._459 or 1122151_._5_._peg_._982

Aminobenzoate degradation
1. rxn03721 (rxn03721_c), EC 3.1.8.1
   H2O + DNTP <-> H+ + PNP + DETP  (cytosol)
   Genes: 1122151_._5_._peg_._897
2. rxn03837 (rxn03837_c), EC 3.1.8.1
   H2O + Paraoxon <-> H+ + PNP + Diethylphosphoric acid  (cytosol)
   Genes: 1122151_._5_._peg_._897

Flavone and flavonol biosynthesis
1. S-Adenosyl-L-methionine:5,7,4'-trihydroxyflavone 4'-O-methyltransferase (rxn02548_c), EC 2.1.1.75
   S-Adenosyl-L-methionine + Apigenin <-> S-Adenosyl-homocysteine + H+ + Acacetin  (cytosol)
   Genes: 1122151_._5_._peg_._2534
2. beta-D-glucuronoside glucuronosohydrolase (rxn11513_c), EC 3.2.1.31
   H2O + Luteolin 7-O-[beta-D-glucuronosyl-(1->2)-beta-D-glucuronide]-4'-O-beta-D- glucuronide <-> Glucuronate + Luteolin 7-O-beta-D-diglucuronide  (cytosol)
   Genes: 1122151_._5_._peg_._1571

Butanoate metabolism
1. (R)-Acetoin racemase (rxn02115_c), EC 5.1.2.4
   ACTN <-> (S)-Acetoin  (cytosol)
   Genes: 1122151_._5_._peg_._1731
2. Acetoacetate:CoA ligase (AMP-forming) (rxn00988_c), EC 6.2.1.16
   ATP + CoA + Acetoacetate -> PPi + AMP + H+ + Acetoacetyl-CoA  (cytosol)
   Genes: 1122151_._5_._peg_._2149 or 1122151_._5_._peg_._2156

rubber biosynthesis
1. Farnesyl diphosphate:Isopentenyl diphosphate farnesyl cistransferase (rxn03843_c), EC 2.5.1.-
   Isopentenyldiphosphate + Farnesyldiphosphate -> PPi + H+ + trans,trans,cis-Geranylgeranyl diphosphate  (cytosol)
   Genes: 1122151_._5_._peg_._320

Nitrogen metabolism
1. nitrite:NADP+ oxidoreductase (rxn00572_c), EC 1.7.1.2, 1.7.1.3
   H2O + NADP + Nitrite <-> NADPH + H+ + Nitrate  (cytosol)
   Genes: 1122151_._5_._peg_._1840

sophoraflavanone G biosynthesis
1. dimethylallyl-diphosphate:leachianone-G 2''-dimethylallyltransferase (rxn14090_c), EC 2.5.1.71
   DMAPP + Leachianone G <-> PPi + H+ + Sophoraflavanone G  (cytosol)
   Genes: 1122151_._5_._peg_._1761

glycerol degradation V
1. Phosphoenolpyruvate:glycerone phosphotransferase (rxn00745_c), EC 2.7.1.121
   Phosphoenolpyruvate + Glycerone <-> Pyruvate + Glycerone-phosphate  (cytosol)
   Genes: 1122151_._5_._peg_._1207 or 1122151_._5_._peg_._1207 or 1122151_._5_._peg_._1206 or 1122151_._5_._peg_._1205

heterolactic fermentation
1. rxn11040 (rxn11040_c), EC 1.1.1.343, 1.1.1.44
   NAD + 6-Phospho-D-gluconate <-> NADH + CO2 + D-Ribulose5-phosphate  (cytosol)
   Genes: 1122151_._5_._peg_._141 or 1122151_._5_._peg_._1781

ATP biosynthesis
1. F(1)-ATPase (rxn10042_c), EC 3.6.3.14, 7.1.2.2
   ADP [cytosol] + Phosphate [cytosol] + 4 H+ [extracellular] <-> H2O [cytosol] + ATP [cytosol] + 3 H+ [cytosol]
   Genes: 1122151_._5_._peg_._1891 and 1122151_._5_._peg_._1892 and 1122151_._5_._peg_._1893 and 1122151_._5_._peg_._1894

D-Alanine metabolism
1. alanine racemase (rxn00283_c), EC 5.1.1.1
   L-Alanine <-> D-Alanine  (cytosol)
   Genes: 1122151_._5_._peg_._810 or 1122151_._5_._peg_._578
2. D-AlanineD-Alanine ligase (ADP-forming) (rxn00851_c), EC 6.3.2.4
   ATP + 2 D-Alanine -> ADP + Phosphate + H+ + Ala-Ala  (cytosol)

Fatty acid biosynthesis
1. Palmitate:CoA ligase (AMP-forming) (rxn00947_c), EC 6.2.1.3
   ATP + CoA + Palmitate -> PPi + AMP + H+ + Palmitoyl-CoA  (cytosol)
   Genes: 1122151_._5_._peg_._2149 or 1122151_._5_._peg_._2156
2. FabH (rxn08766_c), EC 2.3.1.180
   CoA + CO2 + Acetoacetyl-ACP -> Acetyl-CoA + Malonyl-acyl-carrierprotein-  (cytosol)

Lipopolysaccharide biosynthesis
1. CTP:3-deoxy-D-manno-octulosonate cytidylyltransferase (rxn02405_c), EC 2.7.7.38
   CTP + KDO -> PPi + H+ + CMP-KDO  (cytosol)
   Genes: 1122151_._5_._peg_._319

superpathway of methylglyoxal degradation
1. D-lactate dehydrogenase (rxn08783_c), EC 1.1.-.-, 1.1.2.4, 1.1.5.-
   D-Lactate + Ubiquinone-8 -> Pyruvate + Ubiquinol-8  (cytosol)
   Genes: 1122151_._5_._peg_._1023 or 1122151_._5_._peg_._2214

dibenzothiophene desulfurization
1. 2'-hydroxybiphenyl-2-sulfinate sulfohydrolase (rxn05060_c), EC 3.13.1.3
   H2O + 2'-Hydroxybiphenyl-2-sulfinate <-> Sulfite + 2-Biphenylol  (cytosol)
   Genes: 1122151_._5_._peg_._107 or 1122151_._5_._peg_._552 or 1122151_._5_._peg_._74

lactose degradation II
1. 3-Ketolactose galactohydrolase (rxn03273_c), EC 3.2.1.23
   H2O + 3-Ketolactose <-> beta-D-Glucose + 3-Keto-beta-D-galactose  (cytosol)
   Genes: 1122151_._5_._peg_._100 or 1122151_._5_._peg_._101

Carotenoid biosynthesis
1. violaxanthin-neoxanthin isomerase (epoxide-opening) (rxn04757_c), EC 5.3.99.9
   Violaxanthin <-> Neoxanthin  (cytosol)
   Genes: 1122151_._5_._peg_._1938 or 1122151_._5_._peg_._231
2. violaxanthin-neoxanthin isomerase (epoxide-opening) (rxn04760_c), EC 5.3.99.9
   9'-cis-Neoxanthin <-> 9-cis-Violaxanthin  (cytosol)
   Genes: 1122151_._5_._peg_._1938 or 1122151_._5_._peg_._231

Cyanoamino acid metabolism
1. (Z)-phenylacetaldehyde-oxime hydro-lyase (rxn07454_c), EC 4.99.1.7
   (Z)-Phenylacetaldehyde oxime <-> H2O + Benzyl cyanide  (cytosol)
   Genes: 1122151_._5_._peg_._810

Metabolism of xenobiotics by cytochrome P450
1. Trichloroethanol:NAD+ oxidoreductase (rxn04908_c), EC 1.1.1.1
   NADH + H+ + Chloral hydrate <-> H2O + NAD + Trichloroethanol  (cytosol)
   Genes: 1122151_._5_._peg_._1136 or 1122151_._5_._peg_._1240 or 1122151_._5_._peg_._2019 or 1122151_._5_._peg_._459 or 1122151_._5_._peg_._982

Glycerolipid metabolism
1. ATP:glycerol 3-phosphotransferase (rxn00615_c), EC 2.7.1.30
   ATP + Glycerol <-> ADP + H+ + Glycerol-3-phosphate  (cytosol)
   Genes: 1122151_._5_._peg_._2030 or 1122151_._5_._peg_._2252 or 1122151_._5_._peg_._2253
2. Glycerol:NAD+ oxidoreductase (rxn00763_c), EC 1.1.1.-, 1.1.1.1, 1.1.1.21
   NAD + Glycerol <-> NADH + H+ + D-Glyceraldehyde  (cytosol)
   Genes: 1122151_._5_._peg_._1136 or 1122151_._5_._peg_._1240 or 1122151_._5_._peg_._2019 or 1122151_._5_._peg_._459 or 1122151_._5_._peg_._982

Glycosphingolipid biosynthesis - ganglio series
1. CMP-N-acetylneuraminate:alpha-N-acetylneuraminyl-2,3-beta-D-galactoside alpha-2,8-N-acetylneuraminyltransferase (rxn06735_c), EC 2.4.99.8
   CMP-N-acetylneuraminate + GM3 <-> CMP + H+ + GD3  (cytosol)
   Genes: 1122151_._5_._peg_._1743
2. D-Galactosyl-N-acetyl-D-galactosaminyl-(N-acetylneuraminyl)-D- galactosyl-D-glucosylceramide galactohydrolase (rxn11612_c), EC 3.2.1.23
   H2O + GM1 <-> Galactose + GM2  (cytosol)
   Genes: 1122151_._5_._peg_._100 or 1122151_._5_._peg_._101

Benzoate degradation
1. 4-Carboxymuconolactone carboxy-lyase (rxn02483_c), EC 4.1.1.44
   H+ + 4-Carboxymuconolactone -> CO2 + 3-oxoadipate-enol-lactone  (cytosol)
   Genes: 1122151_._5_._peg_._380
2. 4-hydroxybenzoate,NADPH:oxygen oxidoreductase (1-hydroxylating, decarboxylating) (rxn00963_c), EC 1.14.13.64
   H2O + NADP + CO2 + Quinol -> NADPH + O2 + 2 H+ + 4-Hydroxybenzoate  (cytosol)

long-chain fatty acid activation
1. acyl-coenzyme A ligase (rxn09449_c), EC 6.2.1.3
   ATP + CoA + ocdca -> PPi + AMP + H+ + strcoa  (cytosol)
   Genes: 1122151_._5_._peg_._2149 or 1122151_._5_._peg_._2156
2. acyl-coenzyme A ligase (rxn05736_c), EC 6.2.1.3
   ATP + CoA + Myristic acid -> PPi + AMP + H+ + Myristoyl-CoA  (cytosol)
   Genes: 1122151_._5_._peg_._2149 or 1122151_._5_._peg_._2156

L-lysine biosynthesis V
1. rxn04658 (rxn04658_c), EC 1.2.1.-
   NADPH + H+ + N2-Acetyl-L-aminoadipyl-delta-phosphate -> NADP + Phosphate + N2-Acetyl-L-aminoadipate semialdehyde  (cytosol)
   Genes: 1122151_._5_._peg_._951

Atrazine degradation
1. biuret amidohydrolase (rxn03849_c), EC 3.5.1.84
   H2O + Biuret <-> NH3 + Allophanate  (cytosol)
   Genes: 1122151_._5_._peg_._1022 or 1122151_._5_._peg_._239

superpathway of cytosolic glycolysis (plants), pyruvate dehydrogenase and TCA cycle
1. 2-Oxoglutarate dehydrogenase complex (rxn08094_c), EC 1.2.1.M9, 1.2.4.2, 1.8.1.4
   NAD + CoA + 2-Oxoglutarate <-> NADH + CO2 + Succinyl-CoA  (cytosol)
   Genes: 1122151_._5_._peg_._355

C5-Branched dibasic acid metabolism
1. methyloxaloacetate carboxy-lyase (2-oxobutanoate-forming) (rxn00736_c), EC 4.1.1.3
   CO2 + 2-Oxobutyrate <-> H+ + Methyloxaloacetate  (cytosol)
   Genes: 1122151_._5_._peg_._2518

Tyrosine metabolism
1. 4-Hydroxyphenylpyruvate:oxygen oxidoreductase (decarboxylating) (rxn00033_c), EC 1.2.3.13
   O2 + 2 p-hydroxyphenylpyruvate <-> 2 CO2 + 2 4-Hydroxyphenylacetate  (cytosol)
   Genes: 1122151_._5_._peg_._82
2. 3,4-Dihydroxyphenylethyleneglycol:NAD+ oxidoreductase (rxn03333_c), EC 1.1.1.1
   NAD + 3,4-Dihydroxyphenylethyleneglycol <-> NADH + H+ + 3,4-Dihydroxymandelaldehyde  (cytosol)
   Genes: 1122151_._5_._peg_._1136 or 1122151_._5_._peg_._1240 or 1122151_._5_._peg_._2019 or 1122151_._5_._peg_._459 or 1122151_._5_._peg_._982

sedoheptulose bisphosphate bypass
1. ATP:Sedoheptulose 7-phosphate 1-phosphotransferase (rxn01343_c), EC 2.7.1.11
   ATP + Sedoheptulose7-phosphate <-> ADP + H+ + Sedoheptulose 1,7-bisphosphate  (cytosol)
   Genes: 1122151_._5_._peg_._1143 or 1122151_._5_._peg_._167

pentose phosphate pathway (oxidative branch) I
1. D-glucose-6-phosphate:NADP+ 1-oxidoreductase (rxn00604_c), EC 1.1.1.363, 1.1.1.49
   NADP + D-glucose-6-phosphate <-> NADPH + H+ + 6-phospho-D-glucono-1-5-lactone  (cytosol)
   Genes: 1122151_._5_._peg_._1481

2'-deoxymugineic acid phytosiderophore biosynthesis
1. S-adenosyl-L-methionine:S-adenosyl-L-methionine 3-amino-3-carboxypropyltransferase (rxn00055_c), EC 2.5.1.43
   3 S-Adenosyl-L-methionine <-> 4 H+ + 3 5-Methylthioadenosine + Nicotianamine  (cytosol)
   Genes: 1122151_._5_._peg_._1610

superpathway of pentose and pentitol degradation
1. D-Arabinonate hydro-lyase (rxn02172_c), EC 4.2.1.5
   D-Arabinonate <-> H2O + 2-Dehydro-3-deoxy-D-xylonate  (cytosol)
   Genes: 1122151_._5_._peg_._1239 or 1122151_._5_._peg_._1857

L-isoleucine degradation I
1. (S)-3-methyl-2-oxopentanoate:NAD+ 2-oxidoreductase (CoA-methylbutanoylating) (rxn02269_c), EC 1.2.1.-, 1.2.1.25
   NAD + CoA + 3MOP -> NADH + CO2 + 2-Methylbutyryl-CoA  (cytosol)

heptadecane biosynthesis
1. stearate-[acyl-carrier-protein] ligase (rxn08019_c), EC 6.2.1.20
   ATP + ocdca + ACP -> PPi + AMP + 2 H+ + Octadecanoyl-ACP  (cytosol)

glycine betaine biosynthesis IV (from glycine)
1. S-adenosyl-L-methionine:N,N-dimethylglycine N-methyltransferase (rxn05011_c), EC 2.1.1.-, 2.1.1.157, 2.1.1.161
   S-Adenosyl-homocysteine + H+ + BET -> S-Adenosyl-L-methionine + Dimethylglycine  (cytosol)
2. S-adenosyl-L-methionine:sarcosine N-methyltransferase (rxn05010_c), EC 2.1.1.-, 2.1.1.156, 2.1.1.157
   S-Adenosyl-homocysteine + H+ + Dimethylglycine -> S-Adenosyl-L-methionine + Sarcosine  (cytosol)

superpathway of chorismate metabolism
1. 1,4-dihydroxy-2-naphthoate octaprenyltransferase (rxn08333_c), EC 2.5.1.74
   1-4-Dihydroxy-2-naphthoate + Farnesylfarnesylgeraniol -> CO2 + PPi + 2-Demethylmenaquinol 8  (cytosol)
2. S-adenosylmethione:2-demthylmenaquinole methyltransferase (menaquinone 8) (rxn08130_c), EC 2.1.1.163
   S-Adenosyl-L-methionine + 2-Demethylmenaquinol 8 -> S-Adenosyl-homocysteine + H+ + Menaquinol 8  (cytosol)

enterobacterial common antigen biosynthesis
1. UDP-N-acetyl-D-glucosamine:undecaprenyl-phosphate N-acetyl-D-glucosamine phosphotransferase (rxn08040_c), EC 2.7.8.33
   UDP-N-acetylglucosamine + Undecaprenylphosphate -> UMP + Undecaprenyl diphospho N-acetyl-glucosamine  (cytosol)

L-leucine degradation I
1. 4-methyl-2-oxopentanoate:NAD+ oxidoreductase (CoA-mehtylpropanoylating) (rxn01207_c), EC 1.2.1.25
   NAD + CoA + 4MOP -> NADH + CO2 + Isovaleryl-CoA  (cytosol)